# Sulfur relay system - Campylobacter coli CVM N29710
KEGG pathway ccc04122
Organism: Campylobacter coli CVM N29710 (Prokaryotes > Bacteria > Campylobacterota > Campylobacter)
Projected from a reference pathway through KEGG orthologs, so not all of it need apply to this organism.
Class: Genetic Information Processing > Folding, sorting and degradation

## Interactions and regulation (reference wiring, genes placed by orthology)
  Key: -> activation, -| inhibition, => induced expression, =| repressed expression, --- binding, -+- dissociation, ..> indirect effect, -/- lost interaction, ... state change.
  G157_01300 [moaD] -> G157_01295 [MOCS2B]
  G157_03740 [thiS] -> G157_03745 [thiF]

## Genes
  G157_07505: cysteine desulfurase [K04487; EC 2.8.1.7]
  mnmA (G157_00225): tRNA-specific 2-thiouridylase MnmA [K00566; EC 2.8.1.13]
  G157_00645: hypothetical protein [K00566; EC 2.8.1.13]
  G157_01295: molybdopterin converting factor, subunit 2 [K03635; EC 2.8.1.12]
  moaA (G157_07770): molybdenum cofactor biosynthesis protein [K03639; EC 4.1.99.22]
  G157_01300: molybdopterin converting factor, subunit 1 [K03636]
  moaC (G157_07470): molybdenum cofactor biosynthesis protein MoaC [K03637; EC 4.6.1.17]
  mogA (G157_05210): molybdenum cofactor biosynthesis protein MogA [K03831; EC 2.7.7.75]
  G157_03740: thiamine biosynthesis protein [K03154]
  G157_03745: thiamine biosynthesis protein ThiF [K03148; EC 2.7.7.73]
